Cardiolipin Biosynthesis CL(10:0/18:0/20:1(11Z)/24:1(9Z)) (SMP0004876, PW005674)

Organism: Saccharomyces cerevisiae
Category: Metabolite Pathway / Metabolic

Summary:
The biosynthesis of cardiolipin (CL) begins in the endoplasmic reticulum. Glycerone phosphate interacts with an NADPH resulting in the release of NADP and glycerol 3-phosphate. Glycerol 3-phosphate reacts with glycerol-3-phosphate O-acyltransferase resulting in the release of 1-acyl-sn-glycerol 3-phosphate (lysophosphatidic acid or LysoPA). The resulting compound reacts with an acyl-CoA via lysophosphatidate acyltransferase, resulting in the release of a phosphatidic acid (PA or 1,2-diacyl-sn-glycerol 3-phosphate). Phosphatidic acid is transported to the mitochondrial outer membrane. Once in, it gets transported into the mitochondrial inner membrane. The phosphatidic acid reacts with cytidine triphosphate through a phosphatidate cytidyltransferase resulting in the release of a CDP-diacylglycerol (CDP-DG). The resulting compound reacts with a glycerol 3-phosphate through a CDP-diacylglycerol-glycerol-3-phosphate 3-phosphatidyltransferase resulting in the release of cytidine monophosphate and phosphatidylglycerophosphate (PGP). PGP reacts with phosphatidylglycerophosphatase GEP4 resulting in the release of phosphatidylglycerol (PG). PG reacts with a CDP-DG through a cardiolipin synthase resulting in the release of CL and cytidine monophosphate. Cardiolipin remodelling begins with the removal of an acyl chain to form 1-monolysocardiolipin (1-MLCL) via the lipase Cld1p. This is followed by the enzyme Taz1p transferring an acyl chain from a phospholipid (e.g. phosphatidylcholine) to reform cardiolipin.

Proteins:
Glycerol-3-phosphate O-acyltransferase 2 (GPT2, P36148); Glycerol-3-phosphate O-acyltransferase 1 (SCT1, P32784); acyl-CoA:lyso-phospholipid acyltransferase (ALE1, Q08548); Probable 1-acyl-sn-glycerol-3-phosphate acyltransferase (SLC1, P33333); Lipase 4 (TGL4, P36165); Lysophosphatidic acid:oleoyl-CoA acyltransferase 1 (LOA1, Q06508); Lipase 5 (TGL5, Q12043); CDP-diacylglycerol--glycerol-3-phosphate 3-phosphatidyltransferase (PGS1, P25578); Phosphatidate cytidylyltransferase, mitochondrial (TAM41, P53230); Phosphatidylglycerophosphatase GEP4, mitochondrial (GEP4, P38812); Protein UPS1, mitochondrial (UPS1, Q05776); Mitochondrial distribution and morphology protein 34 (MDM34, P53083); Phosphatidate cytidylyltransferase (CDS1, P38221); Mitochondrial distribution and morphology protein 35 (MDM35, O60200); Maintenance of mitochondrial morphology protein 1 (MMM1, P41800); Mitochondrial distribution and morphology protein 10 (MDM10, P18409); Mitochondrial distribution and morphology protein 12 (MDM12, Q92328); Cardiolipin synthase (CMP-forming) (CRD1, Q07560); lipase Cldp1 (CENPK1137D_3078, N1P9W4); transacylase Taz1p (CENPK1137D_1833, N1NWI7)

Metabolites:
(2E)-Hexadecenoyl-CoA; 1-MLCL(0:0/16:0/16:0/16:0); 1-palmitoylglycerol 3-phosphate; 2-MLCL(16:0/16:0/16:0/0:0); CDP-DG(10:0/18:0); CDP-DG(20:1(11Z)/24:1(9Z)); CL(10:0/18:0/20:1(11Z)/24:1(9Z)); Coenzyme A; Cytidine monophosphate; Cytidine triphosphate; Glycerol 3-phosphate; Glycerone phosphate; Hydrogen Ion; NADP; NADPH; PA(10:0/18:0); PG(16:0/16:0); PGP(16:0/16:0); Palmityl-CoA; Phosphate; Pyrophosphate; Water

Steps:
1. Hydrogen Ion + Glycerone phosphate + NADPH => NADP + Glycerol 3-phosphate
2. (2E)-Hexadecenoyl-CoA + Glycerol 3-phosphate => Coenzyme A + 1-palmitoylglycerol 3-phosphate; catalysed by Glycerol-3-phosphate O-acyltransferase (GPT2, SCT1)
3. Palmityl-CoA + 1-palmitoylglycerol 3-phosphate => Coenzyme A + PA(10:0/18:0); catalysed by oleoyl-CoA: lysophosphatidate acyltransferase (LOA1, ALE1, TGL4, SLC1, TGL5)
4. Transport: PA(10:0/18:0) [Mitochondrial Outer Membrane] => PA(10:0/18:0) [Inner Membrane]; transporter: Ups1/Mdm35p heterodimer (UPS1, MDM35)
5. Transport: PA(10:0/18:0) [Endoplasmic Reticulum] => PA(10:0/18:0) [Mitochondrial Outer Membrane]; transporter: ERMES COMPLEX (MMM1, MDM12, MDM10, MDM34)
6. Cytidine triphosphate + Hydrogen Ion + PA(10:0/18:0) => CDP-DG(10:0/18:0) + Pyrophosphate; catalysed by Phosphatidate cytidylyltransferase (CDS1, TAM41); EC 2.7.7.41
7. CDP-DG(10:0/18:0) + Glycerol 3-phosphate => Cytidine monophosphate + PGP(16:0/16:0) + Hydrogen Ion; catalysed by CDP-diacylglycerol--glycerol-3-phosphate 3-phosphatidyltransferase (PGS1); EC 2.7.8.5
8. Water + PGP(16:0/16:0) => PG(16:0/16:0) + Phosphate; catalysed by Phosphatidylglycerophosphatase GEP4, mitochondrial (GEP4); EC 3.1.3.27
9. PG(16:0/16:0) + CDP-DG(20:1(11Z)/24:1(9Z)) => Cytidine monophosphate + Hydrogen Ion + CL(10:0/18:0/20:1(11Z)/24:1(9Z)); catalysed by Cardiolipin synthase (CMP-forming) (CRD1); EC 2.7.8.41
10. CL(10:0/18:0/20:1(11Z)/24:1(9Z)) => CL(10:0/18:0/20:1(11Z)/24:1(9Z)) (the change is not specified)
11. CL(10:0/18:0/20:1(11Z)/24:1(9Z)) => 1-MLCL(0:0/16:0/16:0/16:0); catalysed by lipase Cldp1 (CENPK1137D_3078)
12. 1-MLCL(0:0/16:0/16:0/16:0) => 2-MLCL(16:0/16:0/16:0/0:0)
13. 2-MLCL(16:0/16:0/16:0/0:0) => 2-MLCL(16:0/16:0/16:0/0:0) (the change is not specified)
14. 2-MLCL(16:0/16:0/16:0/0:0) => CL(10:0/18:0/20:1(11Z)/24:1(9Z)); catalysed by transacylase Taz1p (CENPK1137D_1833)

References:
PMID 8196651, PMID 7961476, PMID 15210723, PMID 7476212, PMID 8789261, PMID 9169874, PMID 11544256, PMID 8196765, PMID 24374639, PMID 7608137, PMID 1332308, PMID 8972579, PMID 8203164